AGORA2 Staphylococcus aureus M0580: Nucleotide salvage pathway
Organism: Staphylococcus aureus M0580
4 reactions and 4 genes.

1. Adenine Phosphoribosyltransferase, EC 2.4.2.7, 2.4.2.8
   Adenine + 5-Phospho-alpha-D-ribose 1-diphosphate -> AMP + Diphosphate  (cytosol)
   Genes: U1Y_RS07600

2. Guanine Phosphoribosyltransferase, EC 2.4.2.22, 2.4.2.7, 2.4.2.8
   Guanine + 5-Phospho-alpha-D-ribose 1-diphosphate -> GMP + Diphosphate  (cytosol)
   Genes: U1Y_RS15575

3. Hypoxanthine Phosphoribosyltransferase (Hypoxanthine), EC 2.4.2.8
   Hypoxanthine + 5-Phospho-alpha-D-ribose 1-diphosphate -> IMP + Diphosphate  (cytosol)
   Genes: U1Y_RS15575

4. uracil phosphoribosyltransferase, EC 2.4.2.9
   5-Phospho-alpha-D-ribose 1-diphosphate + uracil -> Diphosphate + UMP  (cytosol)
   Genes: U1Y_RS05460 and (U1Y_RS10300 or U1Y_RS05460)

Genes: U1Y_RS07600, U1Y_RS15575, U1Y_RS05460, U1Y_RS10300